Galactose metabolism in Klebsiella pneumoniae UHKPC23
Subsystem of AGORA2 Klebsiella pneumoniae UHKPC23, a genome-scale metabolic model of Klebsiella pneumoniae UHKPC23, version 2.01. It holds 15 reactions and 27 genes.
Reactions are grouped by the subsystem they have in other AGORA2 strains.

1. galactose-6-phosphate isomerase (GAL6PI), EC 5.3.1.26
   6-Phospho-D-galactose <-> D-Tagatose 6-phosphate  (cytoplasm)
   Genes: HK30_RS25685 or WP_002888357.1

2. Galactitol-1-phosphate dehydrogenase (GLTPD), EC 1.1.1.251
   Galactitol 1-phosphate + NAD+ <-> H+ + NADH + D-Tagatose 6-phosphate  (cytoplasm)
   Genes: HK30_RS21210 or WP_002918123.1 or WP_002918123.1 or HK30_RS21210

3. galactonate dehydratase (GALCTND), EC 4.2.1.6
   D-Galactonate -> 2-Dehydro-3-deoxy-D-galactonate + H2O  (cytoplasm)
   Genes: HK30_RS20130 or HK30_RS20130

4. 2-dehydro-3-deoxygalactonokinase (DDGALK), EC 2.7.1.58
   2-Dehydro-3-deoxy-D-galactonate + ATP -> 2-Dehydro-3-deoxy-D-galactonate 6-phosphate + ADP + H+  (cytoplasm)
   Genes: HK30_RS20140 or HK30_RS18430

5. 2-dehydro-3-deoxy-6-phosphogalactonate aldolase (DDPGALA), EC 4.1.2.21
   2-Dehydro-3-deoxy-D-galactonate 6-phosphate <-> Glyceraldehyde 3-phosphate + Pyruvate  (cytoplasm)
   Genes: HK30_RS20135 or HK30_RS18435 or HK30_RS17715

6. Tagatose-bisphosphate aldolase (TGBPA), EC 4.1.2.40
   D-Tagatose 1,6-biphosphate <-> Dihydroxyacetone phosphate + Glyceraldehyde 3-phosphate  (cytoplasm)
   Genes: HK30_RS11430

7. galactitol-1-phosphate:NAD+ oxidoreductase (GTLPOR)
   Galactitol 1-phosphate + NAD+ <-> L-Tagatose 6-phosphate + NADH  (cytoplasm)
   Genes: HK30_RS21210 or WP_002918123.1

8. 3-Ketolactose galactohydrolase (KLGH)
   3-Ketolactose + H2O <-> 3-Keto-beta-D-galactose + beta D-glucose  (cytoplasm)
   Genes: HK30_RS04475 or WP_002892001.1 or HK30_RS19445 or HK30_RS14570

9. b-galactosidase (LACZ), EC 3.2.1.23
   H2O + Lactose -> D-Galactose + D-glucose  (cytoplasm)
   Genes: WP_002892001.1 or HK30_RS04475 or HK30_RS14570 or HK30_RS19445 or WP_002892001.1 or HK30_RS04475 or HK30_RS14570 or HK30_RS19445

10. Galactokinase (GALK), EC 2.7.1.6
   ATP + D-Galactose -> ADP + D-galactopyranose 1-phosphate + H+  (cytoplasm)
   Genes: HK30_RS10025 or WP_002895144.1

11. Galactose-1-Phosphate Uridylyltransferase (GALT), EC 2.7.7.10, 2.7.7.64
   D-galactopyranose 1-phosphate + H+ + UTP <-> Diphosphate + UDP-D-galactose(2-)  (cytoplasm)
   Genes: WP_002895147.1 or HK30_RS10030

12. UDPglucose 4-Epimerase (UDPG4E), EC 5.1.3.2
   UDPglucose <-> UDP-D-galactose(2-)  (cytoplasm)
   Genes: HK30_RS10035 or WP_002895150.1

13. UDPglucose-Hexose-1-Phosphate Uridylyltransferase (UGLT), EC 2.7.7.12
   D-galactopyranose 1-phosphate + UDPglucose <-> D-Glucose 1-phosphate + UDP-D-galactose(2-)  (cytoplasm)

14. UTP-Glucose-1-Phosphate Uridylyltransferase (GALU), EC 2.7.7.9
   D-Glucose 1-phosphate + H+ + UTP <-> Diphosphate + UDPglucose  (cytoplasm)
   Genes: HK30_RS02940 or HK30_RS05625 or WP_001055540.1 or WP_002910105.1

15. 1,4-Lactone hydroxyacylhydrolase (LHAH)
   1,4-Lactone + H2O <-> 4-Hydroxyacid + H+  (cytoplasm)
   Genes: WP_002889433.1 or WP_002910438.1

Genes: HK30_RS20140, HK30_RS18430, HK30_RS20135, HK30_RS18435, HK30_RS17715, HK30_RS25685, WP_002888357.1, HK30_RS20130, HK30_RS10025, WP_002895144.1, WP_002895147.1, HK30_RS10030, HK30_RS02940, HK30_RS05625, WP_001055540.1, WP_002910105.1, HK30_RS21210, WP_002918123.1, HK30_RS04475, WP_002892001.1, HK30_RS19445, HK30_RS14570, WP_002889433.1, WP_002910438.1, HK30_RS11430, HK30_RS10035, WP_002895150.1